Cardiolipin Biosynthesis CL(18:2(9Z,12Z)/20:2(11Z,14Z)/20:4(5Z,8Z,11Z,14Z)/16:1(9Z)) (SMP0657989)

Organism: Rattus norvegicus
Category: Metabolite Pathway / Metabolic

Description:
Cardiolipin (CL) is an important component of the inner mitochondrial membrane where it constitutes about 20% of the total lipid composition. It is essential for the optimal function of numerous enzymes that are involved in mitochondrial energy metabolism (Wikipedia). Cardiolipin biosynthesis occurs mainly in the mitochondria, but there also exists an alternative synthesis route for CDP-diacylglycerol that takes place in the endoplasmic reticulum. This second route may supplement this pathway. All membrane-localized enzymes are coloured dark green in the image. First, dihydroxyacetone phosphate (or glycerone phosphate) from glycolysis is used by the cytosolic enzyme glycerol-3-phosphate dehydrogenase [NAD(+)] to synthesize sn-glycerol 3-phosphate. Second, the mitochondrial outer membrane enzyme glycerol-3-phosphate acyltransferase esterifies an acyl-group to the sn-1 position of sn-glycerol 3-phosphate to form 1-acyl-sn-glycerol 3-phosphate (lysophosphatidic acid or LPA). Third, the enzyme 1-acyl-sn-glycerol-3-phosphate acyltransferase converts LPA into phosphatidic acid (PA or 1,2-diacyl-sn-glycerol 3-phosphate) by esterifying an acyl-group to the sn-2 position of the glycerol backbone. PA is then transferred to the inner mitochondrial membrane to continue cardiolipin synthesis. Fourth, magnesium-dependent phosphatidate cytidylyltransferase catalyzes the conversion of PA into CDP-diacylglycerol. Fifth, CDP-diacylglycerol--glycerol-3-phosphate 3-phosphatidyltransferase synthesizes phosphatidylglycerophosphate (PGP). Sixth, phosphatidylglycerophosphatase and protein-tyrosine phosphatase dephosphorylates PGP to form phosphatidylglycerol (PG). Last, cardiolipin synthase catalyzes the synthesis of cardiolipin by transferring a phosphatidyl group from a second CDP-diacylglycerol to PG. It requires a divalent metal cation cofactor.

References:
PMID 15057822, PMID 22673903, PMID 15489334, PMID 15632090